simpleRev_recon3 (sysbiolux/ISB705MetabolicNetworkModeling): Triacylglycerol synthesis
Organism: Homo sapiens
9 reactions and 21 genes.

- R Total Coenzyme A + Glycerol 3-Phosphate → 2 H+ + CoA + Lysophosphatidic Acid in the cytosol. Glycerol-3-Phosphate Acyltransferase (EC 2.3.1.15), encoded by GPAM or MBOAT2.
- 2 H+ + R Total 2 Coenzyme A + Lysophosphatidic Acid → CoA + Phosphatidate in the cytosol. 1-Acylglycerol-3-Phosphate O-Acyltransferase 1 (EC 2.3.1.51), encoded by AGPAT2 or GPAT4 or AGPAT4 or AGPAT3 or AGPAT3 or AGPAT5 or AGPAT1 or MBOAT2. FULLR corresponds to acyl/R groups in texts. NJ
- H2O + Phosphatidate → Orthophosphate + Diglyceride in the cytosol. Phosphatidic Acid Phosphatase (EC 3.1.3.4), encoded by PLPP2 or PLPP1 or PLPP3 or PLPP1. carbonyl and extra H balanced in R group NJ
- R Total 3 Coenzyme A + Diglyceride → CoA + Triglyceride in the cytosol. Diacylglycerol Acyltransferase (EC 1.14.19.1), encoded by DGAT1 or DGAT2. PMID 11481335. FULLR corresponds to acyl/R groups in texts. NJ
- H2O + Triglyceride → H+ + R Total 3 Position + Diglyceride in the cytosol. Lipase (EC 3.1.1.3), encoded by LPL or LIPC or CEL or PNPLA3. PMID 1969408. carbonyl and extra H accounted for in R group NJ
- H2O + Diglyceride → H+ + R Total + Monoacylglycerol 2 in the cytosol. Lipase (EC 3.1.1.3), encoded by LPL or CEL. PMID 1969408. FULLR corresponds to acyl/R groups in texts. NJ
- H2O + Monoacylglycerol 2 → H+ + R Total 2 Position + Glycerol in the cytosol. Lipase (EC 3.1.1.23), encoded by MGLL or MGLL. PMID 9495531.
- R Total Coenzyme A + Monoacylglycerol 2 → CoA + Diglyceride in the cytosol. Monoacylglycerol Acyltransferase (EC 3.2.1.113), encoded by MOGAT1 or MOGAT2. FULLR corresponds to acyl/R groups in texts. NJ
- H2O + Phosphatidylglycerol → H+ + 1 Acyl Phosphoglycerol + R Total 2 Position in the extracellular space. Phospholipase (EC 2.3.1.21), encoded by PLA2G3. PMID 10713052. FULLR corresponds to acyl/R groups in texts. NJ